Organism: Bos taurus
Category: Metabolite Pathway / Metabolic
Propagated by homology from SMP0018756

Description
A triglyceride (TG, triacylglycerol, TAG, or triacylglyceride) is an ester derived from glycerol and three fatty acids. Triglycerides are the main constituents of body fat in humans and other animals, as well as vegetable fat. They are also present in the blood to enable the bidirectional transference of adipose fat and blood glucose from the liver, and are a major component of human skin oils. (Wikipedia) De novo biosynthesis of triglycerides is also known as the phosphatidic acid pathway, and it is mainly associated with the liver and adipose tissue. All membrane-localized enzymes are coloured dark green in the image. First, dihydroxyacetone phosphate (or glycerone phosphate) from glycolysis is used by the cytosolic enzyme glycerol-3-phosphate dehydrogenase [NAD(+)] to synthesize sn-glycerol 3-phosphate. Second, the mitochondrial outer membrane enzyme glycerol-3-phosphate acyltransferase esterifies an acyl-group to the sn-1 position of sn-glycerol 3-phosphate to form 1-acyl-sn-glycerol 3-phosphate (lysophosphatidic acid or LPA). The next three steps are localized to the endoplasmic reticulum membrane. The enzyme 1-acyl-sn-glycerol-3-phosphate acyltransferase converts LPA into phosphatidic acid (1,2-diacyl-sn-glycerol 3-phosphate) by esterifying an acyl-group to the sn-2 position of the glycerol backbone. Next, magnesium-dependent phosphatidate phosphatase catalyzes the conversion of phosphatidic acid into diacylglycerol. Last, the enzyme diacylglycerol O-acyltransferase synthesizes triacylglycerol from diacylglycerol and a fatty acyl-CoA.

Reactions among these elements
1. Dihydroxyacetone phosphate + NADH => Glycerol 3-phosphate + NAD; enzyme: Glycerol-3-phosphate dehydrogenase [NAD(+)], cytoplasmic (GPD1)
2. Stearoyl-CoA + Glycerol 3-phosphate => Coenzyme A + LysoPA(18:0/0:0); enzyme: Glycerol-3-phosphate acyltransferase (GNPAT), glycerol-3-phosphate acyltransferase
3. LysoPA(18:0/0:0) + Stearidonoyl-CoA => Coenzyme A + PA(18:0/18:4(6Z,9Z,12Z,15Z)); enzyme: 1-Acyl-sn-glycerol-3-phosphate acyltransferase (AGPAT1)
4. PA(18:0/18:4(6Z,9Z,12Z,15Z)) + Water => DG(18:0/18:4(6Z,9Z,12Z,15Z)/0:0) + Phosphate; enzyme: Phosphatidate phosphatase
5. DG(18:0/18:4(6Z,9Z,12Z,15Z)/0:0) + γ-Linolenoyl-CoA => TG(18:0/18:4(6Z,9Z,12Z,15Z)/18:3(6Z,9Z,12Z)) + Coenzyme A; enzyme: Diacylglycerol O-acyltransferase

Proteins
Glycerol-3-phosphate dehydrogenase [NAD(+)], cytoplasmic (GPD1, Q5EA88)

Metabolites
Coenzyme A; DG(18:0/18:4(6Z,9Z,12Z,15Z)/0:0); Dihydroxyacetone phosphate; Glycerol 3-phosphate; Hydrogen Ion; LysoPA(18:0/0:0); NAD; NADH; PA(18:0/18:4(6Z,9Z,12Z,15Z)); Phosphate; Stearidonoyl-CoA; Stearoyl-CoA; TG(18:0/18:4(6Z,9Z,12Z,15Z)/18:3(6Z,9Z,12Z)); Water; γ-Linolenoyl-CoA

References
PMID 16305752, PMID 16276094, PMID 11860120, PMID 19393038, PMID 11827942, PMID 12077321

Pathway: De Novo Triacylglycerol Biosynthesis TG(18:0/18:4(6Z,9Z,12Z,15Z)/18:3(6Z,9Z,12Z)) (SMP0152478)